Fatty acid activation in an organism or community that the file does not name
Subsystem of SRR9274875.asm1 (Gibbons-Lab/2021_microbiome_course_data), a genome-scale metabolic model of an organism or community that the file does not name. It holds 7 reactions and 5 genes.
The model file names no subsystems; reactions are grouped by the subsystem or pathway that their identifiers have in BiGG, VMH, KEGG or MetaCyc, so a group may be only a fragment of its pathway.

- ATP + Coenzyme A + Hexadecanoate (n-C16:0) => AMP + Palmitoyl-CoA (n-C16:0CoA) + Diphosphate in the cytosol. Fatty acid  CoA ligase  hexadecanoate (EC 6.2.1.3), encoded by k141_28_89 or k141_35_33 or k141_35_38 or k141_35_90.
- ATP + Coenzyme A + Hexadecenoate (n-C16:1) => AMP + Hexadecenoyl-CoA (n-C16:1CoA) + Diphosphate in the cytosol. Fatty acid  CoA ligase  hexadecenoate, encoded by k141_28_89 or k141_35_33 or k141_35_38 or k141_35_90.
- ATP + Coenzyme A + Octadecanoate (n-C18:0) => AMP + Diphosphate + Stearoyl-CoA (n-C18:0CoA) in the cytosol. Fatty acid  CoA ligase  octadecanoate (EC 6.2.1.3), encoded by k141_28_89 or k141_35_33 or k141_35_38 or k141_35_90.
- ATP + Coenzyme A + Octadecenoate (n-C18:1) => AMP + Octadecenoyl-CoA (n-C18:1CoA) + Diphosphate in the cytosol. Fatty acid  CoA ligase  octadecenoate, encoded by k141_28_89 or k141_35_33 or k141_35_38 or k141_35_90 or k141_51_126.
- ATP + Coenzyme A + Vaccenic acid => AMP + Diphosphate + Vaccenyl coenzyme A in the cytosol. Fatty-acid--CoA ligase, encoded by k141_28_89 or k141_35_38.
- ATP + Coenzyme A + Linoleic acid (all cis C18:2) n-6 => AMP + Linoleic coenzyme A + Diphosphate in the cytosol. Linoleic acid:CoA ligase (AMP-forming) (EC 6.2.1.3), encoded by k141_28_89 or k141_35_33 or k141_35_38 or k141_35_90.
- ATP + Coenzyme A + Octanoate (n-C8:0) => AMP + Octanoyl-CoA (n-C8:0CoA) + Diphosphate in the cytosol. Fatty-acid--CoA ligase (octanoate) (EC 6.2.1.3), encoded by k141_28_89 or k141_35_33 or k141_35_38 or k141_35_90.